AGORA 1.03 Eubacterium ventriosum ATCC 27560: Nucleotide interconversion
Organism: Eubacterium ventriosum ATCC 27560
47 reactions and 21 genes.

1. Adenylate Kinase, EC 2.7.4.3
   AMP + ATP ⇌ 2 ADP  (cytosol)
   Genes: 411463.4.peg.1580

2. Adentylate Kinase (GTP), EC 2.7.4.10, 2.7.4.4
   AMP + GTP ⇌ ADP + GDP  (cytosol)
   Genes: 411463.4.peg.1580

3. ADPribose Diphosphatase, EC 3.6.1.13
   ADPribose + Water → AMP + 2 proton + alpha-D-Ribose 5-phosphate  (cytosol)
   Genes: 411463.4.peg.1888 or 411463.4.peg.278

4. Adenylosuccinate Synthase, EC 6.3.4.4
   L-aspartate(1-) + GTP + IMP → N6-(1,2-Dicarboxyethyl)-AMP + GDP + 2 proton + hydrogenphosphate  (cytosol)
   Genes: 411463.4.peg.1319

5. 3, 5-Bisphosphate Nucleotidase, EC 3.1.3.7, 3.1.3.97
   Water + adenosine 3,5-bismonophosphate(4-) → AMP + hydrogenphosphate  (cytosol)

6. ATPcytidine 5-Phosphotransferase, EC 2.7.1.213, 2.7.1.48
   ATP + Cytidine → ADP + CMP + proton  (cytosol)
   Genes: 411463.4.peg.376

7. cytidine kinase (GTP), EC 2.7.1.213, 2.7.1.48
   Cytidine + GTP → CMP + GDP + proton  (cytosol)
   Genes: 411463.4.peg.376

8. Cytidylate Kinase (CMP), EC 2.7.4.14, 2.7.4.25
   ATP + CMP ⇌ ADP + CDP  (cytosol)
   Genes: 411463.4.peg.1869 or 411463.4.peg.2344 or 411463.4.peg.291 or 411463.4.peg.503

9. adenylate kinase (CTP)
   AMP + CTP ⇌ ADP + CDP  (cytosol)
   Genes: 411463.4.peg.1580

10. Nucleoside-Diphosphate Kinase (ATP:CDP), EC 2.7.4.6
   ATP + CDP ⇌ ADP + CTP  (cytosol)

11. ribonucleoside-triphosphate reductase (CTP), EC 1.17.4.2
   CTP + Reduced thioredoxin → dCTP + Water + Oxidized thioredoxin  (cytosol)
   Genes: 411463.4.peg.1528 and 411463.4.peg.1529

12. adenylate kinase (dCTP)
   AMP + dCTP ⇌ ADP + dCDP  (cytosol)
   Genes: 411463.4.peg.1580

13. Cytidylate Kinase (dCMP), EC 2.7.4.13, 2.7.4.14, 2.7.4.25
   ATP + dCMP ⇌ ADP + dCDP  (cytosol)
   Genes: 411463.4.peg.1869 or 411463.4.peg.2344 or 411463.4.peg.291 or 411463.4.peg.503

14. Nucleoside-Diphosphate Kinase (ATP:dCDP), EC 2.7.4.6
   ATP + dCDP ⇌ ADP + dCTP  (cytosol)

15. Deoxyguanylate Kinase (dGMP:ATP), EC 2.7.4.12, 2.7.4.13, 2.7.4.8
   ATP + dGMP ⇌ ADP + dGDP  (cytosol)
   Genes: 411463.4.peg.1455 or 411463.4.peg.1898

16. adenylate kinase (dGTP)
   AMP + dGTP ⇌ ADP + dGDP  (cytosol)
   Genes: 411463.4.peg.1580

17. Nucleoside-Diphosphate Kinase (ATP:dGDP), EC 2.7.4.6
   ATP + dGDP ⇌ ADP + dGTP  (cytosol)

18. Nucleoside triphosphate tripolyhydrolase, EC 3.1.5.1
   dGTP + Water → Deoxyguanosine + triphosphate(5-)  (cytosol)
   Genes: 411463.4.peg.373

19. adenylate kinase (Inorganic triphosphate), EC 2.7.4.3
   AMP + triphosphate(5-) ⇌ ADP + Diphosphate  (cytosol)
   Genes: 411463.4.peg.1580

20. Deoxyuridine Phosphorylase, EC 2.4.2.1, 2.4.2.2, 2.4.2.3
   Deoxyuridine + hydrogenphosphate ⇌ 2-Deoxy-D-ribose 1-phosphate + uracil  (cytosol)
   Genes: 411463.4.peg.380

21. IMP Dehydrogenase, EC 1.1.1.205
   Water + IMP + Nicotinamide adenine dinucleotide → proton + Nicotinamide adenine dinucleotide - reduced + Xanthosine 5-phosphate  (cytosol)
   Genes: 411463.4.peg.240 or 411463.4.peg.362

22. GMP Synthase, EC 6.3.5.2
   ATP + L-glutamine + Water + Xanthosine 5-phosphate → AMP + L-glutamate(1-) + GMP + 2 proton + Diphosphate  (cytosol)
   Genes: 411463.4.peg.1144

23. Guanylate Kinase (GMP:ATP), EC 2.7.4.8
   ATP + GMP ⇌ ADP + GDP  (cytosol)
   Genes: 411463.4.peg.1455 or 411463.4.peg.1898

24. guanylate kinase (GMPdATP), EC 2.7.4.8
   dATP + GMP ⇌ dADP + GDP  (cytosol)
   Genes: 411463.4.peg.1455 or 411463.4.peg.1898

25. adenylate kinase (dATP)
   AMP + dATP ⇌ ADP + dADP  (cytosol)
   Genes: 411463.4.peg.1580

26. Nucleoside-Diphosphate Kinase (ATP:dADP), EC 2.7.4.6
   ATP + dADP ⇌ ADP + dATP  (cytosol)

27. ATP:AMP Phosphotransferase Ec:2.7.4.11
   ATP + dAMP(2-) ⇌ ADP + dADP  (cytosol)
   Genes: 411463.4.peg.1580

28. Nucleoside-Diphosphate Kinase (ATP:GDP), EC 2.7.4.6
   ATP + GDP ⇌ ADP + GTP  (cytosol)

29. Nucleoside-Diphosphate Kinase (ATP:UDP), EC 2.7.4.6
   ATP + UDP ⇌ ADP + UTP  (cytosol)

30. CTP Synthase (NH3), EC 6.3.4.2
   ATP + Ammonium + UTP → ADP + CTP + 2 proton + hydrogenphosphate  (cytosol)
   Genes: 411463.4.peg.207

31. UTPcytidine 5-phosphotransferase
   Cytidine + UTP → CMP + proton + UDP  (cytosol)
   Genes: 411463.4.peg.376

32. ribonucleoside-triphosphate reductase (UTP), EC 1.17.4.2
   Reduced thioredoxin + UTP → dUTP + Water + Oxidized thioredoxin  (cytosol)
   Genes: 411463.4.peg.1528 and 411463.4.peg.1529

33. adenylate kinase (dUTP)
   AMP + dUTP ⇌ ADP + dUDP  (cytosol)
   Genes: 411463.4.peg.1580

34. Nucleoside-Diphosphate Kinase (ATP:dUDP), EC 2.7.4.6
   ATP + dUDP ⇌ ADP + dUTP  (cytosol)

35. ATP:dUMP Phosphotransferase
   ATP + dUMP ⇌ ADP + dUDP  (cytosol)
   Genes: 411463.4.peg.2484

36. Uridine triphosphate:AMP phosphotransferase
   AMP + UTP ⇌ ADP + UDP  (cytosol)
   Genes: 411463.4.peg.1580

37. Purine-Nucleoside Phosphorylase (Adenosine), EC 2.4.2.1
   Adenosine + hydrogenphosphate ⇌ Adenine + alpha-D-Ribose 1-phosphate  (cytosol)
   Genes: 411463.4.peg.380

38. Purine-Nucleoside Phosphorylase (Xanthosine), EC 2.4.2.-, 2.4.2.1
   hydrogenphosphate + xanthosine ⇌ alpha-D-Ribose 1-phosphate + Xanthine  (cytosol)
   Genes: 411463.4.peg.380

39. ribonucleoside-triphosphate reductase (ATP), EC 1.17.4.2
   ATP + Reduced thioredoxin → dATP + Water + Oxidized thioredoxin  (cytosol)
   Genes: 411463.4.peg.1528 and 411463.4.peg.1529

40. ribonucleoside-triphosphate reductase (GTP), EC 1.17.4.2
   GTP + Reduced thioredoxin → dGTP + Water + Oxidized thioredoxin  (cytosol)
   Genes: 411463.4.peg.1528 and 411463.4.peg.1529

41. Thymidylate Synthase, EC 2.1.1.45
   dUMP + 5,10-Methylenetetrahydrofolate → 7,8-Dihydrofolate + dTMP  (cytosol)
   Genes: 411463.4.peg.2512

42. DTMP Kinase, EC 2.7.4.12, 2.7.4.13, 2.7.4.9
   ATP + dTMP → ADP + dTDP  (cytosol)

43. adenylate kinase (dTTP)
   AMP + dTTP ⇌ ADP + dTDP  (cytosol)
   Genes: 411463.4.peg.1580

44. Nucleoside-Diphosphate Kinase (ATP:dTDP), EC 2.7.4.6
   ATP + dTDP ⇌ ADP + dTTP  (cytosol)

45. UMP Kinase, EC 2.7.4.14, 2.7.4.22, 2.7.4.4
   ATP + UMP ⇌ ADP + UDP  (cytosol)
   Genes: 411463.4.peg.2484

46. ITPcytidine 5-phosphotransferase
   Cytidine + ITP(3-) → CMP + proton + IDP(3-)  (cytosol)
   Genes: 411463.4.peg.1869 or 411463.4.peg.2344 or 411463.4.peg.291 or 411463.4.peg.503

47. Nucleoside-Diphosphate Kinase (ATP:IDP), EC 2.7.4.6
   ATP + IDP(3-) ⇌ ADP + ITP(3-)  (cytosol)

Genes: 411463.4.peg.1580, 411463.4.peg.1888, 411463.4.peg.278, 411463.4.peg.1319, 411463.4.peg.207, 411463.4.peg.376, 411463.4.peg.1869, 411463.4.peg.2344, 411463.4.peg.291, 411463.4.peg.503, 411463.4.peg.1455, 411463.4.peg.1898, 411463.4.peg.380, 411463.4.peg.1144, 411463.4.peg.240, 411463.4.peg.362, 411463.4.peg.373, 411463.4.peg.1528, 411463.4.peg.1529, 411463.4.peg.2512, 411463.4.peg.2484